Aminoacyl-tRNA biosynthesis - Limosilactobacillus fermentum CECT 5716
KEGG pathway lfr00970
Organism: Limosilactobacillus fermentum CECT 5716 (Prokaryotes > Bacteria > Bacilli > Limosilactobacillus)
The steps and any description are KEGG's general ones. This genome's genes are matched to them by orthology.
Class: Genetic Information Processing > Translation

## Reactions
L-Tyrosine => L-Tyrosyl-tRNA(Tyr). ATP + L-Tyrosine + tRNA(Tyr) <=> AMP + Diphosphate + L-Tyrosyl-tRNA(Tyr) (R02918, EC 6.1.1.1). Catalysed by tyrosyl-tRNA synthetase: LC40_0053.
L-Alanine => L-Alanyl-tRNA. ATP + L-Alanine + tRNA(Ala) <=> AMP + Diphosphate + L-Alanyl-tRNA (R03038, EC 6.1.1.7). Catalysed by alanyl-tRNA synthetase: LC40_0353.
L-Arginine => L-Arginyl-tRNA(Arg). ATP + L-Arginine + tRNA(Arg) <=> AMP + Diphosphate + L-Arginyl-tRNA(Arg) (R03646, EC 6.1.1.19). Catalysed by arginyl-tRNA synthetase: LC40_0850.
L-Asparagine => L-Asparaginyl-tRNA(Asn). ATP + L-Asparagine + tRNA(Asn) <=> AMP + Diphosphate + L-Asparaginyl-tRNA(Asn) (R03648, EC 6.1.1.22). Catalysed by asparaginyl-tRNA synthetase: LC40_0769.
L-Asparaginyl-tRNA(Asn) => L-Aspartyl-tRNA(Asn). L-Asparaginyl-tRNA(Asn) + L-Glutamate + Orthophosphate + ADP <=> L-Aspartyl-tRNA(Asn) + L-Glutamine + ATP + H2O (R04212, EC 6.3.5.6). Catalysed by aspartyl-tRNA(Asn)/glutamyl-tRNA(Gln) amidotransferase subunit A: LC40_0945; aspartyl-tRNA(Asn)/glutamyl-tRNA(Gln) amidotransferase subunit B: LC40_0944.
L-Cysteine => L-Cysteinyl-tRNA(Cys). ATP + L-Cysteine + tRNA(Cys) <=> AMP + Diphosphate + L-Cysteinyl-tRNA(Cys) (R03650, EC 6.1.1.16). Catalysed by cysteinyl-tRNA synthetase: LC40_0195.
L-Glutamate => L-Glutamyl-tRNA(Gln). ATP + L-Glutamate + tRNA(Gln) <=> AMP + Diphosphate + L-Glutamyl-tRNA(Gln) (R03651, EC 6.1.1.24). Catalysed by nondiscriminating glutamyl-tRNA synthetase: LC40_0194.
Glutaminyl-tRNA => L-Glutamyl-tRNA(Gln). Glutaminyl-tRNA + L-Glutamate + Orthophosphate + ADP <=> L-Glutamyl-tRNA(Gln) + L-Glutamine + ATP + H2O (R03905, EC 6.3.5.7). Catalysed by aspartyl-tRNA(Asn)/glutamyl-tRNA(Gln) amidotransferase subunit A: LC40_0945; aspartyl-tRNA(Asn)/glutamyl-tRNA(Gln) amidotransferase subunit B: LC40_0944.
Glycine => Glycyl-tRNA(Gly). ATP + Glycine + tRNA(Gly) <=> AMP + Diphosphate + Glycyl-tRNA(Gly) (R03654, EC 6.1.1.14). Catalysed by glycyl-tRNA synthetase beta chain: LC40_0554.
L-Histidine => L-Histidyl-tRNA(His). ATP + L-Histidine + tRNA(His) <=> AMP + Diphosphate + L-Histidyl-tRNA(His) (R03655, EC 6.1.1.21). Catalysed by histidyl-tRNA synthetase: LC40_0547.
L-Isoleucine => L-Isoleucyl-tRNA(Ile). ATP + L-Isoleucine + tRNA(Ile) <=> AMP + Diphosphate + L-Isoleucyl-tRNA(Ile) (R03656, EC 6.1.1.5). Catalysed by isoleucyl-tRNA synthetase: LC40_0407.
L-Leucine => L-Leucyl-tRNA. ATP + L-Leucine + tRNA(Leu) <=> AMP + Diphosphate + L-Leucyl-tRNA (R03657, EC 6.1.1.4). Catalysed by leucyl-tRNA synthetase: LC40_0860.
L-Lysine => L-Lysyl-tRNA. ATP + L-Lysine + tRNA(Lys) <=> AMP + Diphosphate + L-Lysyl-tRNA (R03658, EC 6.1.1.6). Catalysed by lysyl-tRNA synthetase, class II: LC40_0159.
L-Methionine => L-Methionyl-tRNA. ATP + L-Methionine + tRNA(Met) <=> AMP + Diphosphate + L-Methionyl-tRNA (R03659, EC 6.1.1.10). Catalysed by methionyl-tRNA synthetase: LC40_0136.
L-Methionyl-tRNA + 10-Formyltetrahydrofolate <=> Tetrahydrofolate + N-Formylmethionyl-tRNA (R03940, EC 2.1.2.9). Catalysed by methionyl-tRNA formyltransferase: LC40_0810.
L-Phenylalanine => L-Phenylalanyl-tRNA(Phe). ATP + L-Phenylalanine + tRNA(Phe) <=> AMP + Diphosphate + L-Phenylalanyl-tRNA(Phe) (R03660, EC 6.1.1.20). Catalysed by phenylalanyl-tRNA synthetase alpha chain: LC40_0832.
L-Serine => L-Seryl-tRNA(Ser). ATP + L-Serine + tRNA(Ser) <=> AMP + Diphosphate + L-Seryl-tRNA(Ser) (R03662, EC 6.1.1.11). Catalysed by seryl-tRNA synthetase: LC40_0050.
L-Threonine => L-Threonyl-tRNA(Thr). ATP + L-Threonine + tRNA(Thr) <=> AMP + Diphosphate + L-Threonyl-tRNA(Thr) (R03663, EC 6.1.1.3). Catalysed by threonyl-tRNA synthetase: LC40_1160.
L-Tryptophan => L-Tryptophanyl-tRNA(Trp). ATP + L-Tryptophan + tRNA(Trp) <=> AMP + Diphosphate + L-Tryptophanyl-tRNA(Trp) (R03664, EC 6.1.1.2). Catalysed by tryptophanyl-tRNA synthetase: LC40_0052.
L-Valine => L-Valyl-tRNA(Val). ATP + L-Valine + tRNA(Val) <=> AMP + Diphosphate + L-Valyl-tRNA(Val) (R03665, EC 6.1.1.9). Catalysed by valyl-tRNA synthetase: LC40_0342.
L-Aspartate => L-Aspartyl-tRNA(Asp). tRNA(Asp) + L-Aspartate + ATP <=> L-Aspartyl-tRNA(Asp) + Diphosphate + AMP (R05577, EC 6.1.1.12). Catalysed by aspartyl-tRNA synthetase: LC40_0548.
L-Glutamate => L-Glutamyl-tRNA(Glu). tRNA(Glu) + L-Glutamate + ATP <=> L-Glutamyl-tRNA(Glu) + Diphosphate + AMP (R05578, EC 6.1.1.24). Catalysed by nondiscriminating glutamyl-tRNA synthetase: LC40_0194.
L-Serine => L-Seryl-tRNA(Sec). ATP + L-Serine + tRNA(Sec) <=> AMP + Diphosphate + L-Seryl-tRNA(Sec) (R08218, EC 6.1.1.11). Catalysed by seryl-tRNA synthetase: LC40_0050.

## Other genes on the map
LC40_0162: tRNA-Ala [K14218]
LC40_0880: tRNA-Ala [K14218]
LC40_0255: tRNA-Arg [K14219]
LC40_0381: tRNA-Arg [K14219]
LC40_0820: tRNA-Arg [K14219]
LC40_0921: tRNA-Arg [K14219]
LC40_0968: tRNA-Arg [K14219]
LC40_0166: tRNA-Asn [K14220]
LC40_0386: tRNA-Asp [K14221]
LC40_0392: tRNA-Asp [K14221]
LC40_0985: tRNA-Asp [K14221]
LC40_0870: tRNA-Cys [K14222]
LC40_0181: tRNA-Gln [K14223]
LC40_0295: tRNA-Gln [K14223]
LC40_0721: tRNA-Gln [K14223]
LC40_0051: tRNA-Glu [K14224]
LC40_0294: tRNA-Glu [K14224]
LC40_0390: tRNA-Glu [K14224]
LC40_0876: tRNA-Glu [K14224]
LC40_0379: tRNA-Gly [K14225]
LC40_0388: tRNA-Gly [K14225]
LC40_0851: tRNA-Gly [K14225]
LC40_0969: tRNA-Gly [K14225]
LC40_0871: tRNA-His [K14226]
LC40_0161: tRNA-Ile [K14227]
LC40_0389: tRNA-Ile [K14227]
LC40_0881: tRNA-Ile [K14227]
LC40_0185: tRNA-Leu [K14228]
LC40_0256: tRNA-Leu [K14228]
LC40_0380: tRNA-Leu [K14228]
LC40_0662: tRNA-Leu [K14228]
LC40_0869: tRNA-Leu [K14228]
LC40_0970: tRNA-Leu [K14228]
LC40_0008: tRNA-Lys [K14229]
LC40_0377: tRNA-Lys [K14229]
LC40_0383: tRNA-Met [K14230]
LC40_0384: tRNA-Met [K14230]
LC40_0385: tRNA-Met [K14230]
LC40_0391: tRNA-Met [K14230]
LC40_0387: tRNA-Phe [K14231]
LC40_0874: tRNA-Phe [K14231]
LC40_0382: tRNA-Pro [K14232]
LC40_0967: tRNA-Pro [K14232]
LC40_0442: tRNA-Ser [K14233]
LC40_0106: tRNA-Thr [K14234]
LC40_0127: tRNA-Thr [K14234]
LC40_0167: tRNA-Thr [K14234]
LC40_0378: tRNA-Thr [K14234]
LC40_0872: tRNA-Trp [K14235]
LC40_0180: tRNA-Tyr [K14236]
LC40_0873: tRNA-Tyr [K14236]
LC40_0376: tRNA-Val [K14237]
LC40_0875: tRNA-Val [K14237]
LC40_0971: tRNA-Val [K14237]
